KBase model GCF_000063545.1: Valine, leucine and isoleucine biosynthesis
Organism: Orientia tsutsugamushi str. Boryong
3 reactions.
The model file names no subsystems; reactions are grouped by the subsystem or pathway that their identifiers have in BiGG, VMH, KEGG or MetaCyc, so a group may be only a fragment of its pathway.

reaction | equation | compartment | EC | gene rule | PMID
acetyl-CoA:3-methyl-2-oxobutanoate C-acetyltransferase (thioester-hydrolysing, carboxymethyl-forming) | H2O + Acetyl-CoA + 3-Methyl-2-oxobutanoate → CoA + H+ + 2-Isopropylmalate | cytosol | 2.3.3.13, 4.1.3.12 | - | -
pyruvate:2-oxobutanoate acetaldehydetransferase (decarboxylating) | Pyruvate + H+ + 2-Oxobutyrate → CO2 + 2-Aceto-2-hydroxybutanoate | cytosol | 2.2.1.6 | - | -
(R)-2,3-Dihydroxy-3-methylpentanoate hydro-lyase | 2,3-Dihydroxy-3-methylvalerate → H2O + 3MOP | cytosol | 4.2.1.9 | - | -